Pyrimidine synthesis in Aggregatibacter aphrophilus ATCC 33389
Subsystem of AGORA2 Aggregatibacter aphrophilus ATCC 33389, a genome-scale metabolic model of Aggregatibacter aphrophilus ATCC 33389, version 2.01. It holds 21 reactions and 24 genes.

1. Carbamoyl-Phosphate Synthase (Glutamine-Hydrolysing) (CBPS), EC 6.3.5.5
   2 ATP + L-glutamine + Water + Bicarbonate -> 2 ADP + Carbamoyl phosphate + L-glutamate + 2 proton + hydrogenphosphate  (cytosol)
   Genes: unknown gene and (ATCC33389_RS02330 or ATCC33389_RS02335 or ATCC33389_RS02325)

2. CTP Synthase (Glutamine) (CTPS2), EC 6.3.4.2
   ATP + L-glutamine + Water + UTP -> ADP + CTP + L-glutamate + 2 proton + hydrogenphosphate  (cytosol)
   Genes: ATCC33389_RS07545 or (argG [WP_005703715.1] or ATCC33389_RS04360)

3. dihydoorotic acid dehydrogenase (quinone8) (DHORD2), EC 1.3.5.2
   (S)-dihydroorotate + Ubiquinone-8 -> Orotate + Ubiquinol-8  (cytosol)
   Genes: ATCC33389_RS01825

4. Orotidine-5-phosphate pyrophosphate phosphoribosyltransferase (OROTPT), EC 2.4.2.10
   Orotate + 5-Phospho-alpha-D-ribose 1-diphosphate -> Orotidine 5-phosphate + Diphosphate  (cytosol)
   Genes: (ATCC33389_RS00485 or pyrE [WP_005702867.1]) or (purF [WP_005704187.1] or ATCC33389_RS06525)

5. Orotidine-5-Phosphate Decarboxylase (OMPDC), EC 4.1.1.23
   proton + Orotidine 5-phosphate -> Carbon dioxide + UMP  (cytosol)
   Genes: pyrF [WP_050332751.1] or ATCC33389_RS04065

6. dihydroorotic acid (menaquinone-8) (DHORD5), EC 1.3.5.2
   (S)-dihydroorotate + Menaquinone 8 -> Menaquinol 8 + Orotate  (cytosol)
   Genes: ATCC33389_RS01825

7. Uridine Kinase (ATP:Uridine) (URIK1), EC 2.7.1.213, 2.7.1.48
   ATP + Uridine -> ADP + proton + UMP  (cytosol)
   Genes: ATCC33389_RS05490 or udk [WP_005703950.1]

8. cytidine kinase (dCTP:Cytidine) (URIK10), EC 2.7.1.48
   Cytidine + dCTP -> CMP + dCDP + proton  (cytosol)
   Genes: ATCC33389_RS05490

9. cytidine kinase (dUTP:Cytidine) (URIK11), EC 2.7.1.48
   Cytidine + dUTP -> CMP + dUDP + proton  (cytosol)
   Genes: ATCC33389_RS05490

10. cytidine kinase (dATP:Cytidine) (URIK12), EC 2.7.1.48
   Cytidine + dATP -> CMP + dADP + proton  (cytosol)
   Genes: ATCC33389_RS05490

11. cytidine kinase (dGTP:Cytidine) (URIK13), EC 2.7.1.48
   Cytidine + dGTP -> CMP + dGDP + proton  (cytosol)
   Genes: ATCC33389_RS05490

12. cytidine kinase (dTTP:Cytidine) (URIK14), EC 2.7.1.48
   Cytidine + dTTP -> CMP + dTDP + proton  (cytosol)
   Genes: ATCC33389_RS05490

13. uridine kinase (GTP:Uridine) (URIK2), EC 2.7.1.48
   GTP + Uridine -> GDP + proton + UMP  (cytosol)
   Genes: ATCC33389_RS05490 or udk [WP_005703950.1]

14. uridine kinase (ITP:Uridine) (URIK3), EC 2.7.1.48
   ITP(3-) + Uridine -> proton + IDP(3-) + UMP  (cytosol)
   Genes: ATCC33389_RS05490 or udk [WP_005703950.1]

15. uridine kinase (UTP:Uridine) (URIK4), EC 2.7.1.48
   Uridine + UTP -> proton + UDP + UMP  (cytosol)
   Genes: ATCC33389_RS05490

16. uridine kinase (dCTP:Uridine) (URIK5), EC 2.7.1.48
   dCTP + Uridine -> dCDP + proton + UMP  (cytosol)
   Genes: ATCC33389_RS05490

17. uridine kinase (dUTP:Uridine) (URIK6), EC 2.7.1.48
   dUTP + Uridine -> dUDP + proton + UMP  (cytosol)
   Genes: ATCC33389_RS05490

18. uridine kinase (dATP:Uridine) (URIK7), EC 2.7.1.48
   dATP + Uridine -> dADP + proton + UMP  (cytosol)
   Genes: ATCC33389_RS05490

19. uridine kinase (dGTP:Uridine) (URIK8), EC 2.7.1.48
   dGTP + Uridine -> dGDP + proton + UMP  (cytosol)
   Genes: ATCC33389_RS05490

20. uridine kinase (dTTP:Uridine) (URIK9), EC 2.7.1.48
   dTTP + Uridine -> dTDP + proton + UMP  (cytosol)
   Genes: ATCC33389_RS05490

21. yUMP synthetase (YUMPS), EC 4.2.1.70
   alpha-D-Ribose 5-phosphate + uracil <-> Water + Pseudouridine 5-phosphate  (cytosol)
   Genes: (ATCC33389_RS06360 and ATCC33389_RS02200) or (ATCC33389_RS03065 and (ATCC33389_RS10000 or ATCC33389_RS01640) and ATCC33389_RS01235 and ATCC33389_RS03750 and ATCC33389_RS09500 and ATCC33389_RS04560)